One subsystem of AGORA 1.03 Roseburia hominis A2-183, a genome-scale metabolic model of Roseburia hominis A2-183: 12 reactions and 13 genes.

1. L-arabinose isomerase, EC 5.3.1.4, 5.3.1.5
   L-arabinose <=> L-Ribulose  (cytosol)
   Genes: g.26995.CDS.1772

2. glucuronate isomerase (D-glucuronate), EC 5.3.1.12
   D-glucuronate <=> D-Fructuronate  (cytosol)
   Genes: g.26995.CDS.1691

3. Mannonate oxidoreductase, EC 1.1.1.57
   D-Mannonate + Nicotinamide adenine dinucleotide <=> D-Fructuronate + proton + Nicotinamide adenine dinucleotide - reduced  (cytosol)
   Genes: g.26995.CDS.721 or g.26995.CDS.68

4. glucuronate isomerase (D-galacturonate), EC 5.3.1.12
   D-Galacturonate <=> D-Tagaturonate  (cytosol)
   Genes: g.26995.CDS.1691

5. tagaturonate reductase, EC 1.1.1.58
   D-Altronate + Nicotinamide adenine dinucleotide <=> proton + Nicotinamide adenine dinucleotide - reduced + D-Tagaturonate  (cytosol)
   Genes: g.26995.CDS.1977

6. D-mannonate hydrolyase, EC 4.2.1.8
   D-Mannonate => 2-Dehydro-3-deoxy-D-gluconate + Water  (cytosol)
   Genes: g.26995.CDS.499 or g.26995.CDS.561

7. 2-dehydro-3-deoxygluconokinase, EC 2.7.1.178, 2.7.1.45
   2-Dehydro-3-deoxy-D-gluconate + ATP => 2-Dehydro-3-deoxy-D-gluconate 6-phosphate + ADP + proton  (cytosol)
   Genes: 585394.18.peg.863 or 585394.18.peg.864

8. L-ribulose-5-phosphate 3-epimerase
   L-Ribulose 5-phosphate <=> L-Xylulose 5-phosphate  (cytosol)
   Genes: 585394.18.peg.2013

9. L-ribulose-phosphate 4-epimerase, EC 5.1.3.4
   L-Ribulose 5-phosphate <=> D-xylulose 5-phosphate(2-)  (cytosol)
   Genes: g.26995.CDS.1120

10. Rhamnulokinase
   ATP + L-xylulose <=> ADP + proton + L-Xylulose 1-phosphate  (cytosol)
   Genes: g.26995.CDS.1744

11. UDPglucoseNAD+ oxidoreductase
   Water + 2 Nicotinamide adenine dinucleotide + UDPglucose <=> 3 proton + 2 Nicotinamide adenine dinucleotide - reduced + UDP-D-glucuronate  (cytosol)
   Genes: g.26995.CDS.432

12. xylose isomerase, EC 5.3.1.5
   aldehydo-D-xylose <=> D-xylulose  (cytosol)

Genes: g.26995.CDS.1772, 585394.18.peg.863, 585394.18.peg.864, g.26995.CDS.1691, g.26995.CDS.721, g.26995.CDS.68, g.26995.CDS.499, g.26995.CDS.561, 585394.18.peg.2013, g.26995.CDS.1120, g.26995.CDS.1744, g.26995.CDS.1977, g.26995.CDS.432

Subsystem: Pentose and glucuronate interconversions